One subsystem of Path2Models BMID000000140206, a genome-scale metabolic model of Cytophaga hutchinsonii (strain ATCC 33406 / NCIMB 9469): 36 reactions and 53 genes.
The model assigns no subsystems; reactions are grouped by the KEGG pathway of their KEGG reaction, so a group may be only a fragment of its pathway. Arrows are two-way because the pipeline did not curate directions.

- H(+) + GDP-4-dehydro-6-deoxy-alpha-D-mannose(2-) + NADPH <=> GDP-beta-L-fucose(2-) + NADP(+) in the intracellular. GDP-L-fucose:NADP+ 4-oxidoreductase (3,5-epimerizing) (EC 1.1.1.271), encoded by CHU_0060 or MetaCyc_GJ83_62_MONOMER.
- H(+) + UDP-N-acetyl-3-O-(1-carboxylatovinyl)-alpha-D-glucosamine + NADPH <=> NADP(+) + UDP-N-acetyl-alpha-D-muramate in the intracellular. UDP-N-acetylmuramate:NADP+ oxidoreductase (EC 1.1.1.158), encoded by CHU_2214 or MetaCyc_GJ83_2220_MONOMER.
- H(+) + NADH(2-) + UDP-N-acetyl-3-O-(1-carboxylatovinyl)-alpha-D-glucosamine <=> UDP-N-acetyl-alpha-D-muramate + NAD(+) in the intracellular. UDP-N-acetylmuramate:NADP+ oxidoreductase (EC 1.1.1.158), encoded by CHU_2214.
- H2O + UDP-D-glucose(2-) + 2 NAD(+) <=> 3 H(+) + 2 NADH(2-) + UDP-alpha-D-glucuronate(3-) in the intracellular. UDP-glucose:NAD+ 6-oxidoreductase (EC 1.1.1.22), encoded by CHU_0901 or CHU_3394 or MetaCyc_GJ83_903_MONOMER or MetaCyc_GJ83_3390_MONOMER.
- H2O + 2 NAD(+) + UDP-N-acetyl-alpha-D-galactosamine <=> 2 H(+) + H(+) + 2 NADH(2-) + UDP-N-2-acetamido-2-deoxy-alpha-D-glucuronate in the intracellular. R06894 (EC 1.1.1.-), encoded by CHU_3392.
- H2O + GDP-4-dehydro-6-deoxy-alpha-D-mannose(2-) <=> GDP-alpha-D-mannose in the intracellular. GDP-mannose 4,6-hydro-lyase (GDP-4-dehydro-6-deoxy-D-mannose-forming) (EC 4.2.1.47), encoded by CHU_0059 or MetaCyc_GJ83_61_MONOMER.
- H(+) + GTP + alpha-D-mannose 1-phosphate(2-) <=> diphosphate(3-) + GDP-alpha-D-mannose in the intracellular. GTP:alpha-D-mannose-1-phosphate guanylyltransferase (EC 2.7.7.13), encoded by CHU_0300 or MetaCyc_GJ83_311_MONOMER.
- H(+) + GDP-alpha-D-mannose + phosphate <=> H(+) + GDP(2-) + alpha-D-mannose 1-phosphate(2-) in the intracellular. GDP:D-mannose-1-phosphate guanylyltransferase (EC 2.7.7.22), encoded by CHU_0300 or MetaCyc_GJ83_311_MONOMER.
- alpha-D-mannose 1-phosphate(2-) <=> D-mannopyranose 6-phosphate(2-) in the intracellular. D-mannose 6-phosphate 1,6-phosphomutase (EC 5.4.2.8), encoded by CHU_3484 or MetaCyc_GJ83_999_MONOMER or MetaCyc_GJ83_3477_MONOMER.
- beta-D-fructofuranose 6-phosphate(2-) <=> D-mannopyranose 6-phosphate(2-) in the intracellular. D-mannose-6-phosphate aldose-ketose-isomerase (EC 5.3.1.8), encoded by CHU_0467 or MetaCyc_GJ83_476_MONOMER.
- H(+) + diphosphate(3-) + UDP-N-acetyl-alpha-D-glucosamine(2-) <=> H(+) + UTP (3-) + N-acetyl-alpha-D-glucosamine 1-phosphate(2-) in the intracellular. UTP:N-acetyl-alpha-D-glucosamine-1-phosphate uridylyltransferase (EC 2.7.7.23), encoded by CHU_0658 or MetaCyc_GJ83_666_MONOMER or MetaCyc_GJ83_1985_MONOMER.
- H(+) + CoA + N-acetyl-alpha-D-glucosamine 1-phosphate(2-) <=> acetyl-CoA(4-) + alpha-D-glucosamine 1-phosphate(1-) in the intracellular. Acetyl-CoA:D-glucosamine-1-phosphate N-acetyltransferase (EC 2.3.1.157), encoded by MetaCyc_GJ83_666_MONOMER.
- alpha-D-glucosamine 1-phosphate(1-) <=> 2-ammonio-2-deoxy-D-glucopyranose 6-phosphate(1-) in the intracellular. D-Glucosamine 1-phosphate 1,6-phosphomutase (EC 5.4.2.10, 5.4.2.2), encoded by MetaCyc_GJ83_3477_MONOMER.
- L-glutamine zwitterion + beta-D-fructofuranose 6-phosphate(2-) <=> 2-ammonio-2-deoxy-D-glucopyranose 6-phosphate(1-) + L-glutamate in the intracellular. L-glutamine:D-fructose-6-phosphate isomerase (deaminating) (EC 2.6.1.16), encoded by CHU_3838 or CHU_1660 or CHU_2345 or MetaCyc_GJ83_3830_MONOMER.
- H2O + 2-ammonio-2-deoxy-D-glucopyranose 6-phosphate(1-) <=> NH4(+) + beta-D-fructofuranose 6-phosphate(2-) in the intracellular. D-glucosamine-6-phosphate aminohydrolase (ketol isomerizing) (EC 3.5.99.6), encoded by CHU_1660 or CHU_2345 or CHU_3838 or MetaCyc_GJ83_1658_MONOMER.
- beta-D-fructofuranose 6-phosphate(2-) <=> alpha-D-glucose 6-phosphate(2-) in the intracellular. alpha-D-Glucose 6-phosphate ketol-isomerase (EC 5.3.1.9), encoded by CHU_0472 or MetaCyc_GJ83_481_MONOMER.
- alpha-D-glucose 6-phosphate(2-) <=> alpha-D-glucose 1-phosphate(2-) in the intracellular. alpha-D-Glucose 1-phosphate 1,6-phosphomutase (EC 5.4.2.10, 5.4.2.2, 5.4.2.5, 5.4.2.6, 5.4.2.8), encoded by CHU_0998 or MetaCyc_GJ83_999_MONOMER.
- alpha-D-galactose 1-phosphate(2-) + UDP-D-glucose(2-) <=> alpha-D-glucose 1-phosphate(2-) + UDP-alpha-D-galactose in the intracellular. UDP-glucose:alpha-D-galactose-1-phosphate uridylyltransferase (EC 2.7.7.12), no gene assigned.
- H(+) + diphosphate(3-) + UDP-D-glucose(2-) <=> H(+) + UTP (3-) + alpha-D-glucose 1-phosphate(2-) in the intracellular. UTP:alpha-D-glucose-1-phosphate uridylyltransferase (EC 2.7.7.9), encoded by MetaCyc_GJ83_3386_MONOMER.
- H(+) + ATP + alpha-D-glucose 1-phosphate(2-) <=> diphosphate(3-) + ADP-D-glucose in the intracellular. ATP:alpha-D-glucose-1-phosphate adenylyltransferase (EC 2.7.7.27), no gene assigned.
- H(+) + diphosphate(3-) + CMP-N-acetyl-beta-neuraminate <=> N-acetylneuraminate + CTP(3-) in the intracellular. CTP:N-acetylneuraminate cytidylyltransferase (EC 2.7.7.43), encoded by CHU_2761.
- H2O + N-acetyl-alpha-D-mannosamine + phosphoenolpyruvate <=> N-acetylneuraminate + phosphate in the intracellular. phosphoenolpyruvate:N-acetyl-D-mannosamine C-(1-carboxyvinyl)transferase (phosphate-hydrolysing, 2-carboxy-2-oxoethyl-forming) (EC 2.5.1.56, 4.1.3.19), encoded by CHU_2758.
- H(+) + diphosphate(3-) + CMP-N-glycoloyl-beta-neuraminate(2-) <=> N-glycoloylneuraminate + CTP(3-) in the intracellular. CTP:N-glycoloylneuraminate cytidylyltransferase (EC 2.7.7.43), encoded by CHU_2761.
- UDP-D-glucose(2-) <=> UDP-alpha-D-galactose in the intracellular. UDP-glucose 4-epimerase (EC 5.1.3.2), encoded by CHU_2411 or MetaCyc_GJ83_840_MONOMER or MetaCyc_GJ83_2411_MONOMER or MetaCyc_GJ83_2413_MONOMER.
- H(+) + alpha-D-glucose 6-phosphate(2-) + ADP <=> ATP + alpha-D-glucose in the intracellular. ATP:alpha-D-glucose 6-phosphotransferase (EC 2.7.1.1, 2.7.1.2), encoded by CHU_1875.
- an oligophosphate + alpha-D-glucose <=> an oligophosphate + alpha-D-glucose 6-phosphate(2-) in the intracellular. Polyphosphate:D-glucose 6-phosphotransferase (EC 2.7.1.63), encoded by CHU_1875.
- H(+) + alpha-D-galactose 1-phosphate(2-) + ADP <=> ATP + D-galactopyranose in the intracellular. ATP:D-galactose 1-phosphotransferase (EC 2.7.1.6), encoded by CHU_0657.
- H2O + UDP-N-acetyl-alpha-D-glucosamine(2-) <=> H(+) + UDP + N-acetyl-alpha-D-mannosamine in the intracellular. UDP-N-acetyl-D-glucosamine 2-epimerase (EC 3.2.1.-, 3.2.1.183, 5.1.3.14), encoded by CHU_2775 or MetaCyc_GJ83_2770_MONOMER.
- UDP-N-acetyl-alpha-D-glucosamine(2-) <=> UDP-N-acetyl-alpha-D-mannosamine in the intracellular. UDP-N-acetyl-D-glucosamine 2-epimerase (EC 5.1.3.14), encoded by CHU_2775 or MetaCyc_GJ83_2770_MONOMER.
- UDP-N-acetyl-alpha-D-glucosamine(2-) <=> UDP-N-acetyl-alpha-D-galactosamine in the intracellular. UDP-N-acetyl-D-glucosamine 4-epimerase (EC 5.1.3.2, 5.1.3.7), encoded by CHU_0833.
- UDP-N-acetyl-alpha-D-glucosamine(2-) + phosphoenolpyruvate <=> UDP-N-acetyl-3-O-(1-carboxylatovinyl)-alpha-D-glucosamine + phosphate in the intracellular. Phosphoenolpyruvate:UDP-N-acetyl-D-glucosamine 1-carboxyvinyl-transferase (EC 2.5.1.7), encoded by CHU_1552 or MetaCyc_GJ83_2461_MONOMER or MetaCyc_GJ83_1550_MONOMER.
- (R)-lactate + N-acetyl-D-glucosamine 6-phosphate <=> N-acetyl-beta-muramate 6-phosphate + H2O in the intracellular. N-acetylmuramate 6-phosphate hydro-lyase (N-acetyl-D-glucosamine 6-phosphate forming) (EC 4.2.1.126), encoded by CHU_3065 or MetaCyc_GJ83_3059_MONOMER.
- N,N'-diacetylchitobiose + H2O <=> 2 N-acetyl-D-glucosamine in the intracellular. chitobiose N-acetylglucosaminohydrolase (EC 3.2.1.52), encoded by CHU_0470 or MetaCyc_GJ83_479_MONOMER.
- H2O + chitin <=> acetate + chitosan in the intracellular. Chitin amidohydrolase (EC 3.5.1.41), encoded by CHU_0603 or CHU_3339 or MetaCyc_GJ83_610_MONOMER or MetaCyc_GJ83_3334_MONOMER.
- N-acetyl-D-mannosamine-6-phosphate + H2O + phosphoenolpyruvate <=> N-acetylneuraminate-9-phosphate + phosphate in the intracellular. phosphoenolpyruvate:N-acetyl-D-mannosamine-6-phosphate C-(1-carboxyvinyl)transferase (phosphate-hydrolysing, 2-carboxy-2-oxoethyl-forming) (EC 2.5.1.56, 2.5.1.57), encoded by CHU_2758.
- H2O + UDP-4-dehydro-6-deoxy-D-glucose(2-) <=> UDP-D-glucose(2-) in the intracellular. UDP-glucose 4,6-hydro-lyase (UDP-4-dehydro-6-deoxy-D-glucose-forming) (EC 4.2.1.76), encoded by MetaCyc_GJ83_2761_MONOMER.

Subsystem: Amino sugar and nucleotide sugar metabolism